One subsystem of 357244.4 (emmamglass/PATHGENN), a genome-scale metabolic model of Orientia tsutsugamushi str. Boryong: 4 reactions and 4 genes.
The model file names no subsystems; reactions are grouped by the subsystem or pathway that their identifiers have in BiGG, VMH, KEGG or MetaCyc, so a group may be only a fragment of its pathway.
Gene identifiers with a prefix, such as ots:OTBS_1414, appear to be sequence matches in KEGG and can belong to other species.

1. ACETYLGLUTKIN-RXN, EC 2.7.2.8
   N-Acetyl-L-glutamate + ATP ⇌ n-acetylglutamyl-phosphate + ADP  (cytosol)
   Genes: ots:OTBS_1414

2. L-erythro-4-Hydroxyglutamate:2-oxoglutarate aminotransferase, EC 2.6.1.1, 2.6.1.23
   (2S,4R)-2-amino-4-hydroxypentanedioate + 2-Oxoglutarate ⇌ L-Glutamate + (2R)-2-hydroxy-4-oxopentanedioate  (cytosol)
   Genes: ots:OTBS_1766

3. L-Ornithine Ammonia-Lyase (Cyclizing; L-Proline-Forming), EC 4.3.1.12
   Ornithine → L-Proline + NH3  (cytosol)
   Genes: lib:E4T55_13080

4. 4-Guanidinobutanamide amidohydrolase, EC 3.5.1.4
   4-Guanidinobutanamide + H2O → 4-Guanidinobutanoate + NH3  (cytosol)
   Genes: lagg:B0E33_10030

Genes: ots:OTBS_1414, ots:OTBS_1766, lib:E4T55_13080, lagg:B0E33_10030

Subsystem: Arginine and proline metabolism